Lactobacillus ingluviei str. Autruche 4 (Tjmoutinho/Lactobacillus): Fatty acid biosynthesis
Organism: Limosilactobacillus ingluviei str. Autruche 4
18 reactions and 4 genes.
The model file names no subsystems; reactions are grouped by the subsystem or pathway that their identifiers have in BiGG, VMH, KEGG or MetaCyc, so a group may be only a fragment of its pathway.

- NADH + 2 H+ + (2E)-Dodecenoyl-[acp] → NAD + Dodecanoyl-ACP in the cytosol. Dodecanoyl-[acyl-carrier protein]:malonyl-CoA C-acyltransferase(decarboxylating, oxoacyl- and enoyl-reducing) (EC 1.3.1.9, 2.3.1.86), encoded by 1203076_._3_._peg_._855.
- Dodecanoyl-ACP + Malonyl-acyl-carrierprotein- → CO2 + 3-oxotetradecanoyl-acp + ACP in the cytosol. dodecanoyl-[acyl-carrier-protein]:malonyl-[acyl-carrier-protein] C-acyltransferase (decarboxylating) (EC 2.3.1.179, 2.3.1.180, 2.3.1.41), encoded by 1203076_._3_._peg_._861 and 1203076_._3_._peg_._865.
- CoA + H+ + hexadecanoyl-acp ⇌ Palmitoyl-CoA + ACP in the cytosol. [Acyl-carrier-protein] acetyltransferase, encoded by 1203076_._3_._peg_._863.
- H+ + Malonyl-CoA + ACP ⇌ CoA + Malonyl-acyl-carrierprotein- in the cytosol. Malonyl-CoA:[acyl-carrier-protein] S-malonyltransferase (EC 2.3.1.39, 2.3.1.85, 2.3.1.86), encoded by 1203076_._3_._peg_._863.
- Butyryl-ACP + Malonyl-acyl-carrierprotein- → CO2 + 3-Oxohexanoyl-[acp] + ACP in the cytosol. butyryl-[acyl-carrier protein]:malonyl-[acyl-carrier-protein] C-acyltransferase (decarboxylating) (EC 2.3.1.179, 2.3.1.180, 2.3.1.41), encoded by 1203076_._3_._peg_._861 and 1203076_._3_._peg_._865.
- Acetyl-CoA + ACP ⇌ CoA + Acetyl-ACP in the cytosol. acetyl-CoA:[acyl-carrier-protein] S-acetyltransferase (EC 2.3.1.179, 2.3.1.180, 2.3.1.38), encoded by 1203076_._3_._peg_._861 and 1203076_._3_._peg_._865.
- Malonyl-acyl-carrierprotein- + Acetyl-ACP → CO2 + Acetoacetyl-ACP + ACP in the cytosol. Acyl-[acyl-carrier-protein]:malonyl-[acyl-carrier-protein] C-acyltransferase (decarboxylating) (EC 2.3.1.179, 2.3.1.180, 2.3.1.41), encoded by 1203076_._3_._peg_._861 and 1203076_._3_._peg_._865.
- H+ + Hexanoyl-ACP + Malonyl-acyl-carrierprotein- → CO2 + 3-oxooctanoyl-acp + ACP in the cytosol. hexanoyl-[acyl-carrier protein]:malonyl-[acyl-carrier-protein] C-acyltransferase (decarboxylating) (EC 2.3.1.179, 2.3.1.180, 2.3.1.41), encoded by 1203076_._3_._peg_._861 and 1203076_._3_._peg_._865.
- Decanoyl-ACP + Malonyl-acyl-carrierprotein- → CO2 + 3-oxododecanoyl-acp + ACP in the cytosol. Decanoyl-[acyl-carrier protein]:malonyl-[acyl-carrier-protein] C-acyltransferase (decarboxylating) (EC 2.3.1.179, 2.3.1.180, 2.3.1.41), encoded by 1203076_._3_._peg_._861 and 1203076_._3_._peg_._865.
- Myristoyl-ACP + Malonyl-acyl-carrierprotein- → CO2 + 3-oxohexadecanoyl-acp + ACP in the cytosol. Tetradecanoyl-[acyl-carrier protein]:malonyl-[acyl-carrier-protein] C-acyltransferase (decarboxylating) (EC 2.3.1.179, 2.3.1.180, 2.3.1.41), encoded by 1203076_._3_._peg_._861 and 1203076_._3_._peg_._865.
- Octanoyl-ACP + Malonyl-acyl-carrierprotein- → CO2 + 3-oxodecanoyl-acp + ACP in the cytosol. Octanoyl-[acyl-carrier protein]:malonyl-[acyl-carrier-protein] C-acyltransferase (decarboxylating) (EC 2.3.1.179, 2.3.1.180, 2.3.1.41), encoded by 1203076_._3_._peg_._861 and 1203076_._3_._peg_._865.
- NADH + 2 H+ + (2E)-Decenoyl-[acp] → NAD + Decanoyl-ACP in the cytosol. Decanoyl-[acyl-carrier protein]:malonyl-CoA C-acyltransferase(decarboxylating, oxoacyl- and enoyl-reducing) (EC 1.3.1.9, 2.3.1.86), encoded by 1203076_._3_._peg_._855.
- NADH + 2 H+ + But-2-enoyl-[acyl-carrier protein] → NAD + Butyryl-ACP in the cytosol. Butyryl-[acyl-carrier protein]:malonyl-CoA C-acyltransferase(decarboxylating, oxoacyl- and enoyl-reducing) (EC 1.3.1.9, 2.3.1.86), encoded by 1203076_._3_._peg_._855.
- NADH + H+ + (2E)-Octadecenoyl-[acp] ⇌ NAD + Stearoyl-[acyl-carrier protein] in the cytosol. rxn07579 (EC 1.3.1.-, 1.3.1.9), encoded by 1203076_._3_._peg_._855.
- NADH + H+ + (2E)-Octenoyl-[acp] → NAD + Octanoyl-ACP in the cytosol. Octanoyl-[acyl-carrier protein]:malonyl-CoA C-acyltransferase(decarboxylating, oxoacyl- and enoyl-reducing) (EC 1.3.1.9, 2.3.1.86), encoded by 1203076_._3_._peg_._855.
- NADH + H+ + (2E)-Hexadecenoyl-[acp] → NAD + hexadecanoyl-acp in the cytosol. Hexadecanoyl-[acyl-carrier protein]:malonyl-CoA C-acyltransferase(decarboxylating, oxoacyl- and enoyl-reducing) (EC 1.3.1.9, 2.3.1.86), encoded by 1203076_._3_._peg_._855.
- NADH + 2 H+ + (2E)-Tetradecenoyl-[acp] → NAD + Myristoyl-ACP in the cytosol. Tetradecanoyl-[acyl-carrier protein]:malonyl-CoA C-acyltransferase(decarboxylating, oxoacyl- and enoyl-reducing) (EC 1.3.1.9, 2.3.1.86), encoded by 1203076_._3_._peg_._855.
- NADH + H+ + (2E)-Hexenoyl-[acp] → NAD + Hexanoyl-ACP in the cytosol. Hexanoyl-[acyl-carrier protein]:malonyl-CoA C-acyltransferase(decarboxylating, oxoacyl- and enoyl-reducing) (EC 1.3.1.9, 2.3.1.86), encoded by 1203076_._3_._peg_._855.

Genes: 1203076_._3_._peg_._861, 1203076_._3_._peg_._865, 1203076_._3_._peg_._855, 1203076_._3_._peg_._863